4_gapfilling_aucome (AuReMe/MeneVal): purine nucleobases degradation I (anaerobic)
Organism: an organism or community that the file does not name
5 reactions and 17 genes.

1. Acetate kinase
   ATP + acetate ⇌ ADP + acetyl phosphate  (cytosol)
   Genes: (c4530) or (c2838)

2. Guanine deaminase
   H+ + H2O + guanine → ammonium + xanthine  (cytosol)
   Genes: c3461

3. 5,10-Methenyltetrahydrofolate 5-hydrolase(decyclizing)
   a 5,10-methenyltetrahydrofolate + H2O ⇌ an N10-formyltetrahydrofolate + H+  (cytosol)
   Genes: c0645

4. Formyltetrahydrofolate deformylase
   an N10-formyltetrahydrofolate + H2O → a tetrahydrofolate + formate + H+  (cytosol)
   Genes: c1696

5. Formate:NAD+ oxidoreductase
   formate + NAD+ ⇌ CO2 + NADH  (cytosol)
   Genes: (c5623) or (c5625) or (c5624) or (c1115) or (c4394) or (c1906) or (c4843) or (c1930) or (c1042) or (c4847) or (c1907) or (c4842)

Genes: c5623, c5625, c5624, c1115, c4394, c1906, c4843, c1930, c1042, c4847, c1907, c4842, c4530, c2838, c1696, c3461, c0645